888061.5 (emmamglass/ProbioticsAndWomensHealth): Reactions with no subsystem
Organism: Desulfomicrobium orale DSM 12838
100 reactions and 137 genes.
Identifiers like smq:SinmeB_3143 are KEGG genes, often of other species, which seem to stand in for this genome's matching genes.

1. ATP:N-acetyl-D-glucosamine 1-phosphotransferase (rxn15882_c), EC 2.7.1.162
   N-Acetyl-beta-D-glucosamine + ATP <=> 2-acetamido-2-deoxy-1-O-phosphonato-alpha-D-glucopyranose + ADP + H+  (cytosol)
   Genes: smq:SinmeB_3143 or prf:PeribacterA2_0475 or mbas:ALGA_0544

2. Pled (rxn26310_c), EC 2.7.7.65
   2 GTP <=> cdiGMP + 2 PPi + 2 H+  (cytosol)
   Genes: sulf:CAP31_05005 or gpi:GPICK_07395 or drm:Dred_1554 or cck:Ccar_06880 or arac:E0W69_007880 or sat:SYN_00875 or geb:GM18_3068 or hahe:ENC22_03535 or hmr:Hipma_0333 or ppd:Ppro_1380 or dpr:Despr_2358 or samy:DB32_003169 or mpy:Mpsy_1340 or tal:Thal_1288 or tjr:TherJR_1765 or ddf:DEFDS_0225 or dsf:UWK_03168 or sbx:CA265_01480 or mpur:MARPU_11275 or actn:L083_7587 or mvs:MVIS_3109 or tmai:FVE67_04085 or def:CNY67_15230 or dfl:DFE_3239 or hyo:NNO_1164 or sus:Acid_4616 or mai:MICA_2186 or nhl:Nhal_3840 or pca:Pcar_1042

3. Phosphodiesterase (Misleading) (rxn26073_c), EC 3.1.4.52
   H2O + cdiGMP <=> 5'-Phosphoguanylyl(3'->5')guanosine + H+  (cytosol)
   Genes: mad:HP15_p187g91 or cse:Cseg_0294

4. Acylphosphatase (rxn34191_c), EC 3.6.1.7
   1,3-Bisphospho-D-glycerate + H2O => 3-Phosphoglycerate + Phosphate + H+  (cytosol)
   Genes: pecq:AD017_30410

5. Purine-Nucleoside:Phosphate Ribosyltransferase (rxn01684_c), EC 2.4.2.1
   Purine + Ribose 1-phosphate => Nebularine + Phosphate  (cytosol)
   Genes: dba:Dbac_0320

6. (FeFe)-hydrogenase (rxn35454_c), EC 1.12.7.2, 1.12.99.-
   2 H+ + 2 Reducedferredoxin <=> 2 Oxidizedferredoxin + H2  (cytosol)
   Genes: doa:AXF15_11195 or atm:ANT_22050 or ttk:TST_1521 or doa:AXF15_03290 or doa:AXF15_03285 or hti:HTIA_2019

7. 2-oxoglutarate synthase (rxn31312_c), EC 1.2.7.3
   Succinyl-CoA + CO2 + H+ + Reducedferredoxin <=> CoA + 2-Oxoglutarate + Oxidizedferredoxin  (cytosol)
   Genes: doa:AXF15_04470 or doa:AXF15_04460 or pdc:CDIF630_02670 or cpo:COPRO5265_1080 or doa:AXF15_04465 or doa:AXF15_04455

8. Hydrogen-sulfide:ferredoxin oxidoreductase (rxn35488_c), EC 1.8.7.1
   Selenite + 7 H+ + 6 Reducedferredoxin <=> Selenide + 3 H2O + 6 Oxidizedferredoxin  (cytosol)
   Genes: shal:SHALO_2857

9. RXN-11289 (rxn28184_c)
   Isopentenyldiphosphate + DMAPP + H2 <=> neryl diphosphate + PPi + 4 H+  (cytosol)

10. RXN-11280 (rxn28180_c)
   neryl diphosphate + 3 H+ <=> neryl cation + PPi  (cytosol)

11. RXN-11281 (rxn28181_c)
   neryl cation <=> alpha-terpinyl cation + H2  (cytosol)

12. rxn41598_c, EC 1.18.6.2
   40 H2O + 40 ATP + N2 + 12 Reduced-ferredoxins <=> 40 ADP + 40 Phosphate + 2 NH3 + 26 H+ + 3 H2 + 12 Oxidized-ferredoxins  (cytosol)

13. rxn41785_c, EC 1.17.1.11
   2 Oxidized-ferredoxins + NAD + 2 Formate <=> 2 Reduced-ferredoxins + NADH + 2 CO2 + H+  (cytosol)

14. RXN-11287 (rxn28183_c)
   alpha-terpinyl cation <=> H+ + (-)-beta-Phellandrene  (cytosol)

15. 1.3.1.10-RXN (rxn37889_c), EC 1.3.1.104, 1.3.1.39
   Acyl-[acyl-carrier protein] + NADP <=> trans-2,3-Dehydroacyl-[acyl-carrier protein] + NADPH + H+  (cytosol)
   Genes: doa:AXF15_05485

16. Udp-N-Acetyl-D-Galactosamine:D-Glucuronyl-N-Acetyl-1,3-Beta-D-Galactosaminylproteoglycan Beta-1,4-N-Acetylgalactosaminyltransferase (rxn06741_c), EC 2.4.1.175
   D-Glucuronyl-N-acetyl-1,3-beta-D-galactosaminylproteoglycan + UDP-N-acetyl-D-galactosamine <=> N-Acetyl-beta-D-galactosaminyl-1,4-beta-D-glucuronyl-N-acetyl-1,3- beta-D-galactosaminylproteoglycan + UDP  (cytosol)
   Genes: this:HZT40_01845

17. 3'(2'),5'-BISPHOSPHATE-NUCLEOTIDASE-RXN (rxn32810_c), EC 3.1.3.7
   Adenosine 3-5-bisphosphate + H2O => Phosphate + AMP  (cytosol)
   Genes: doa:AXF15_10480 or doa:AXF15_08325 or kst:KSMBR1_2007 or lbw:C3V36_11590 or let:O77CONTIG1_03082 or dal:Dalk_2742

18. Aconitate Hydratase, Glyoxysome (rxn35518_c), EC 4.2.1.3
   Citrate <=> Isocitrate  (cytosol)
   Genes: doa:AXF15_05975

19. O3-Acetyl-L-serine acetate-lyase (adding hydrogen sulfide) (rxn33241_c), EC 2.5.1.47, 2.5.1.49
   H2S2O3 + O-Acetyl-L-serine + trdrd <=> Acetate + H+ + Sulfite + L-Cysteine + trdox  (cytosol)
   Genes: bmet:BMMGA3_03030 or doa:AXF15_13025 or doa:AXF15_07625 or pfla:Pflav_073950

20. Hydrogen Sulfide Nadp Oxidoreductase (rxn31408_c)
   H2S + 3 H2O + NADP <=> Sulfite + NADPH + 5 H+  (cytosol)
   Genes: dpg:DESPIGER_1696 or swo:Swol_0402 or doa:AXF15_06855 or pbv:AR543_13695

21. Protein biosynthesis (protein_rxn)
   0.5 L-Alanine + 0.25 L-Arginine + 0.5 L-Asparagine + 0.5 L-Aspartate + 0.05 L-Cysteine + 0.25 L-Glutamine + 0.5 L-Glutamate + 0.5 Glycine + 0.05 L-Histidine + 0.5 L-Isoleucine + 0.5 L-Leucine + 0.5 L-Lysine + 0.25 L-Methionine + 0.5 L-Phenylalanine + 0.25 L-Proline + 0.5 L-Serine + 0.5 L-Threonine + 0.05 L-Tryptophan + 0.25 L-Tyrosine + 0.5 L-Valine + H2O + 20 ATP => Protein biosynthesis + 20 ADP + 20 Phosphate  (cytosol)

22. Biomass Reaction (biomass_GmPos)
   0.4 Protein biosynthesis + 0.15 RNA transcription + 0.05 DNA replication + 0.05 Lipid + 0.2 Cell Wall polymer + 0.2 Cofactor Pool + 20 H2O + 20 ATP => Biomass + 20 ADP + 20 Phosphate  (cytosol)

23. 4-(phosphonooxy)threonine:NAD oxidoreductase (rxn11663_c), EC 1.1.1.262
   NAD + 4-(Phosphonooxy)-threonine => NADH + CO2 + 3-Amino-2-oxopropyl phosphate  (cytosol)
   Genes: rhj:HZY79_12550

24. dTDPglucose 4-epimerase (rxn32605_c), EC 5.1.3.2
   dTDPglucose <=> dTDP-galactose  (cytosol)
   Genes: doa:AXF15_08610 or mgk:FSB76_29105

25. (S)-2-Acetolactate pyruvate-lyase (carboxylating) (rxn34626_c), EC 2.2.1.6
   2-Hydroxyethyl-ThPP + Pyruvate <=> TPP + (2S)-2-hydroxy-2-methyl-3-oxobutanoate  (cytosol)
   Genes: rub:GBA63_11955 or doa:AXF15_11320 or dvm:DvMF_2624 or doa:AXF15_11315

26. (S)-2-Aceto-2-hydroxybutanoate pyruvate-lyase (carboxylating) (rxn31792_c), EC 2.2.1.6
   2-Oxobutyrate + 2-Hydroxyethyl-ThPP <=> 2-Aceto-2-hydroxybutanoate + TPP  (cytosol)
   Genes: rub:GBA63_11955 or doa:AXF15_11320 or dvm:DvMF_2624 or doa:AXF15_11315

27. 2-Acetolactate pyruvate-lyase (carboxylating) (rxn33391_c), EC 2.2.1.6
   Pyruvate + 2-Hydroxyethyl-ThPP <=> TPP + ALCTT  (cytosol)
   Genes: rub:GBA63_11955 or doa:AXF15_11320 or dvm:DvMF_2624 or doa:AXF15_11315

28. precorrin-6Y C5,15-methyltransferase (decarboxylating) (rxn04051_c), EC 2.1.1.132
   Cobalt-precorrin 6B + 2 S-Adenosyl-L-methionine <=> Cobalt-precorrin 8 + CO2 + 2 S-Adenosyl-homocysteine + H+  (cytosol)
   Genes: aman:B6F84_01390 or tne:Tneu_0299

29. Atp:L-Selenomethione S-Adenosyltransferase (rxn03264_c), EC 2.5.1.6
   Selenomethionine + H2O + ATP <=> Se-Adenosylselenomethionine + Phosphate + PPi + H+  (cytosol)
   Genes: doa:AXF15_12285

30. Acetaldehyde oxime hydro-lyase (rxn02030_c), EC 4.99.1.5
   Aldoxime <=> R-CN + H2O  (cytosol)
   Genes: noh:G5V57_16060

31. UDP-N-acetyl-D-glucosamine:protein-O-beta-N-acetyl-D-glucosaminyl transferase (rxn16520_c), EC 2.4.1.255
   [Protein]-L-serine + UDP-N-acetylglucosamine <=> [Protein]-3-O-(N-acetyl-D-glucosaminyl)-L-serine + UDP  (cytosol)
   Genes: mana:MAMMFC1_02625 or hmc:HYPMC_2335 or acy:Anacy_3574

32. N-Acetylmuramoyl-Ala amidohydrolase (rxn02875_c), EC 3.5.1.28
   N-Acetylmuramoyl-Ala + H2O <=> N-Acetyl-D-muramoate + L-Alanine  (cytosol)
   Genes: psy:PCNPT3_02190 or afo:Afer_0032 or roc:HF520_02550 or cpo:COPRO5265_1143 or doa:AXF15_04780

33. CTP:tRNA cytidylyltransferase (rxn16221_c), EC 2.7.7.72
   tRNA with a 3' cytidine + CTP <=> tRNA with a 3' CC + PPi + H+  (cytosol)
   Genes: salq:SYNTR_1310 or doa:AXF15_00120 or pwo:UX70_C0001G1001 or adg:Adeg_1302 or sus:Acid_4618 or dba:Dbac_0636 or doa:AXF15_00215

34. ATP:tRNA adenylyltransferase (rxn16223_c), EC 2.7.7.72
   tRNA with a 3' CC + ATP <=> tRNA with a 3' CCA end + PPi + H+  (cytosol)
   Genes: salq:SYNTR_1310 or doa:AXF15_00120 or pwo:UX70_C0001G1001 or adg:Adeg_1302 or sus:Acid_4618 or dba:Dbac_0636 or doa:AXF15_00215

35. NADH:(quinone-acceptor) oxidoreductase (rxn06429_c), EC 1.6.5.2
   Vitamin K + NADH + H+ <=> Reduced Vitamin K + NAD  (cytosol)
   Genes: phm:PSMK_30980 or doa:AXF15_03405

36. Fructokinase (rxn33497_c), EC 2.7.1.1, 2.7.1.4
   ATP + D-Fructose <=> ADP + H+ + D-fructose-6-phosphate  (cytosol)
   Genes: bme:BMEI1779

37. Monocarboxylic acid amide amidohydrolase (rxn06522_c), EC 3.5.1.4
   Monocarboxylic acid amide + H2O <=> NH3 + Carboxylic acid  (cytosol)
   Genes: lagg:B0E33_10030 or vei:Veis_0353

38. Histidinol dehydrogenase (rxn28381_c), EC 1.1.1.23
   H2O + 2 NAD + L-Histidinol <=> 2 NADH + 3 H+ + L-Histidine  (cytosol)
   Genes: dej:AWY79_09745 or dba:Dbac_0309

39. Udp Glucose Nad 6 Oxidoreductase (rxn31394_c)
   H2O + NAD + UDP-glucose => NADH + 4 H+ + UDPglucuronate  (cytosol)
   Genes: doa:AXF15_12860

40. Alpha-D-Glucuronate:N-Acetyl-Beta-D-Galactosaminyl-(1->4)-Beta-D-Glucuronosyl-Proteoglycan 3-Beta-Glucuronosyltransferase (rxn07241_c), EC 2.4.1.226
   N-Acetyl-beta-D-galactosaminyl-(1->4)-beta-D- glucuronosylproteoglycan + UDPglucuronate <=> beta-D-Glucuronosyl-(1->3)-N-acetyl-beta-D-galactosaminyl-(1->4)- beta-D-glucuronosylproteoglycan + UDP  (cytosol)
   Genes: this:HZT40_01845

41. Glucose 6-Phosphate Dehydrogenase (G6P-A) (rxn35355_c), EC 1.1.1.49
   6-O-phosphonato-alpha-D-glucopyranose + NADP <=> NADPH + H+ + 6-phospho-D-glucono-1-5-lactone  (cytosol)
   Genes: doa:AXF15_09040

42. rxn03282 (rxn03282_c), EC 1.1.1.1
   5beta-Cholestane-3alpha,7alpha,26-triol + NAD <=> 3alpha,7alpha-Dihydroxy-5beta-cholestan-26-al + NADH + H+  (cytosol)
   Genes: doa:AXF15_04965 or llj:LG36_1495

43. tRNA-guanine:queuine tRNA-ribosyltransferase (rxn06485_c), EC 2.4.2.29
   Base Q + tRNA guanine <=> tRNA queuine + Guanine  (cytosol)
   Genes: psf:PSE_3210 or doa:AXF15_08150

44. Nicotinate Nucleotide Pyrophosphate Phosphoribosyltransferase Carboxylating (rxn31437_c)
   H+ + 5 PRPP + 3 Quinolinate => 13 CO + 6 PPi + 3 Nicotinate ribonucleotide  (cytosol)
   Genes: doa:AXF15_04515

45. Se-Adenosylselenohomocysteine hydrolase (rxn03378_c), EC 3.3.1.1
   Se-Adenosylselenohomocysteine + H2O <=> Selenohomocysteine + Adenosine  (cytosol)
   Genes: doa:AXF15_12290

46. L-Serine hydro-lyase (adding homocysteine) (rxn03380_c), EC 4.2.1.22
   L-Serine + Selenohomocysteine <=> Selenocystathionine + H2O  (cytosol)
   Genes: doa:AXF15_09515

47. Dihydrolipoamide Dehydrogenase (rxn38078_c), EC 1.8.1.4
   Dihydrolipoamide + NAD <=> NADH + H+ + Lipoamide  (cytosol)
   Genes: doa:AXF15_04175

48. 3-Methyl-2-Oxobutanoate:Lipoamide Oxidoreductase(Decarboxylating And Acceptor-2-Methylpropanoylating) (rxn30541_c), EC 1.2.4.4
   Lipoamide + H+ + 3-Methyl-2-oxobutanoate => S-(2-Methylpropionyl)-dihydrolipoamide + CO2  (cytosol)
   Genes: sta:STHERM_c19760

49. 2-oxoisovalerate dehydrogenase, putative / 3-methyl-2-oxobutanoate dehydrogenase, putative / branched-chain alpha-keto acid dehydrogenase E1 alpha subunit, putative (rxn31250_c), EC 1.2.4.4
   2-Oxo-3-methylvalerate + H+ + Lipoamide <=> S-(2-Methylbutanoyl)-dihydrolipoamide + CO2  (cytosol)
   Genes: sta:STHERM_c19760

50. 2-Methyl-3-oxopropanoate:NAD+ oxidoreductase (CoA-propanoylating) (rxn00671_c), EC 1.2.1.27
   3-Oxo-2-methylpropanoate + NAD + CoA <=> NADH + CO2 + Propionyl-CoA  (cytosol)
   Genes: doa:AXF15_02425 or doa:AXF15_03695

51. [enzyme]-S-sulfanylcysteine:tRNA-uridine sulfurtransferase(ATP-hydrolysing) (rxn14132_c), EC 2.8.1.4
   tRNA uridine + C15812 + ATP <=> tRNA containing s2U + C15811 + PPi + AMP  (cytosol)
   Genes: doa:AXF15_05265 or doa:AXF15_13090

52. 4-amino-4-deoxy-alpha-L-arabinopyranosyl ditrans,octacis-undecaprenyl phosphate:KDO2-lipid A 4-amino-4-deoxy-alpha-L-arabinopyranosyltransferase (rxn16623_c), EC 2.4.2.43
   Undecaprenyl phosphate alpha-L-Ara4N + kdo2-lipid a <=> alpha-Kdo-(2->4)-alpha-Kdo-(2->6)-[4-P-L-Ara4N]-lipid A + (2Z,6Z,10Z,14Z,18Z,22Z,26Z,30Z,34E,38E)-3,7,11,15,19,23,27,31,35,39,43-undecamethyltetratetraconta-2,6,10,14,18,22,26,30,34,38,42-undecaen-1-yl phosphate  (cytosol)
   Genes: doa:AXF15_08910 or alm:AO498_13515

53. UDP-glucose:ditrans,octacis-undecaprenyl-phosphate glucose phosphotransferase (rxn16485_c), EC 2.7.8.31
   (2Z,6Z,10Z,14Z,18Z,22Z,26Z,30Z,34E,38E)-3,7,11,15,19,23,27,31,35,39,43-undecamethyltetratetraconta-2,6,10,14,18,22,26,30,34,38,42-undecaen-1-yl phosphate + UDP-glucose <=> alpha-D-Glucopyranosyl-diphospho-ditrans,octacis-undecaprenol + UMP  (cytosol)
   Genes: psuw:WQ53_08570 or bic:LMTR13_09660

54. Undecaprenyl Phosphate-Alpha-L-Ara4N Transferase (rxn22826_c), EC 2.4.2.43
   Lipid IV(A) + Undecaprenyl phosphate alpha-L-Ara4N <=> Lipid IIA + (2Z,6Z,10Z,14Z,18Z,22Z,26Z,30Z,34E,38E)-3,7,11,15,19,23,27,31,35,39,43-undecamethyltetratetraconta-2,6,10,14,18,22,26,30,34,38,42-undecaen-1-yl phosphate  (cytosol)
   Genes: doa:AXF15_08910 or alm:AO498_13515

55. Undecaprenyl Phosphate-Alpha-L-Ara4N Transferase (rxn22827_c), EC 2.4.2.43
   kdo2-lipid iva + Undecaprenyl phosphate alpha-L-Ara4N <=> 4'-alpha-L-Ara4N-alpha-KDO-(2->4)-alpha-KDO-(2->6)-lipid IVA + (2Z,6Z,10Z,14Z,18Z,22Z,26Z,30Z,34E,38E)-3,7,11,15,19,23,27,31,35,39,43-undecamethyltetratetraconta-2,6,10,14,18,22,26,30,34,38,42-undecaen-1-yl phosphate  (cytosol)
   Genes: doa:AXF15_08910 or alm:AO498_13515

56. Methanol Hydrogen Peroxide Oxidoreductase (rxn31397_c), EC 1.11.1.21, 1.11.1.6, 1.11.1.7
   Methanol + H2O2 => 2 H2O + Formaldehyde  (cytosol)
   Genes: rsa:RSal33209_0845

57. Cyanoglycoside glucohydrolase (rxn32425_c), EC 3.2.1.21
   Cyanoglycoside + H2O <=> Cyanohydrin + D-Glucose  (cytosol)
   Genes: lxy:O159_27230

58. 2-dehydro-L-idonate:NADP+ 5-oxidoreductase (rxn15833_c), EC 1.1.1.274
   2-Dehydro-D-galactonate + NADP <=> 2,5-diketo-D-gluconate + NADPH + H+  (cytosol)
   Genes: jaz:YQ44_04240

59. RNA transcription (rna_rxn)
   0.5 CTP + 0.5 UTP + 2 ATP + 0.5 GTP + H2O => RNA transcription + 2 ADP + 2 Phosphate + PPi  (cytosol)

60. CDP-Diacylglycerol pyrophostatase (n-C14:0) (rxn08200_c), EC 3.6.1.26
   CDP-1,2-ditetradecanoylglycerol + H2O <=> 1,2-ditetradecanoyl-sn-glycerol 3-phosphate + CMP + H+  (cytosol)

61. myristoyl-1-acylglycerol-3-phosphate O-acyltransferase (rxn10212_c), EC 2.3.1.51
   1-tetradecanoyl-sn-glycerol 3-phosphate + H+ + Myristoyl-CoA <=> CoA + 1,2-ditetradecanoyl-sn-glycerol 3-phosphate  (cytosol)

62. diacylglycerol kinase (n-C14:0) (rxn08295_c), EC 2.7.1.107
   1,2-Diacyl-sn-glycerol ditetradecanoyl + ATP <=> ADP + 1,2-ditetradecanoyl-sn-glycerol 3-phosphate  (cytosol)

63. Phosphatidylglycerol synthase (n-C18:0) (rxn09113_c), EC 2.7.8.5
   CDP-1,2-dioctadecanoylglycerol + Glycerol-3-phosphate <=> Phosphatidylglycerophosphate dioctadecanoyl + CMP  (cytosol)

64. phosphatidylglycerol phosphate phosphatase (n-C18:0) (rxn09106_c), EC 3.1.3.27
   H2O + Phosphatidylglycerophosphate dioctadecanoyl <=> Phosphatidylglycerol dioctadecanoyl + Phosphate + H+  (cytosol)

65. Lipid composition (lipid_rxn)
   0.005 Diglucosyl-1,2 dipalmitoylglycerol + 0.005 Monoglucosyl-1,2 dipalmitoylglycerol + 0.005 Phosphatidylglycerophosphate ditetradecanoyl + 0.005 Phosphatidylglycerophosphate dihexadecanoyl + 0.005 Phosphatidylglycerol dioctadecanoyl + 0.005 Diglucosyl-1,2 dimyristoylglycerol + 0.005 Monoglucosyl-1,2 dimyristoylglycerol => Lipid  (cytosol)

66. Teichoic acid biosynthesis (teichoicacid_rxn)
   N-Acetyl-beta-D-mannosaminyl-1,4-N-acetyl-D- glucosaminyldiphosphoundecaprenol + CDPglycerol => Teichoic acid + CMP  (cytosol)

67. Gram positive cell wall biosynthesis (GmPos_cellwall)
   1.5 generic peptidoglycan (mass) + 0.05 Teichoic acid => Cell Wall polymer  (cytosol)

68. Phosphatidylglycerol synthase (n-C14:0) (rxn09109_c), EC 2.7.8.5
   Glycerol-3-phosphate + CDP-1,2-ditetradecanoylglycerol <=> Phosphatidylglycerophosphate ditetradecanoyl + CMP  (cytosol)

69. stearoyl-CoA desaturase (n-C18:0CoA -> n-C18:1CoA) (rxn09458_c)
   NADPH + O2 + 2 H+ + strcoa <=> 2 H2O + NADP + Octadecenoyl-CoA  (cytosol)

70. Fatty acid oxidation (double bond on even num. carbon), peroxisomal (rxn09468_c)
   Octadecenoyl-CoA + 8 H2O + 8 NAD + NADPH + 8 O2 + 8 CoA <=> 8 NADH + NADP + 9 Acetyl-CoA + 8 H2O2 + 8 H+  (cytosol)

71. Acetyl-Coa Carboxylase (Biotin-Dependent) (rxn34705_c), EC 6.4.1.2
   Carboxybiotin-carboxyl-carrier protein + Acetyl-CoA <=> Holo-[carboxylase] + Malonyl-CoA  (cytosol)
   Genes: doa:AXF15_05505

72. Fatty acid oxidation (Dodecanoate, Lauric Acid, C12:0) (rxn30478_c)
   5 NADH + PPi + AMP + 6 Acetyl-CoA + 6 H+ + 5 FADH2 => 5 H2O + ATP + 5 NAD + 6 CoA + 5 FAD + ddca  (cytosol)

73. fatty acid oxidation (double bonds on even num. carbon), peroxisomal (rxn09472_c)
   Tetradecenoyl-CoA + 6 H2O + 6 NAD + NADPH + 6 O2 + 6 CoA <=> 6 NADH + NADP + 7 Acetyl-CoA + 6 H2O2 + 6 H+  (cytosol)

74. Cofactor Pool (cofactor_rxn)
   0.005 Mn2+ + 0.005 K+ + 0.005 BIOT + 0.005 PAN + 0.005 Pyridoxol + 0.005 Folate + 0.005 Nicotinamide + 0.005 ABEE + 0.005 Riboflavin + 0.005 Thiamin + 0.005 Co2+ + 0.005 Mg + 0.005 Na+ + 0.005 Ca2+ + 0.005 Fe2+ + 0.005 Cl- + 0.005 Acetyl-CoA + 0.0005 CoA + 0.0005 FAD + 0.005 NAD + 0.005 NADH + 0.005 NADP + 0.005 NADPH + 0.005 ATP + 0.005 ADP + 0.5 Phosphate + 0.005 PPi + 0.005 GTP + 0.005 GDP => Cofactor Pool  (cytosol)

75. Fatty acid oxidation (double bond on even num. carbon), peroxisomal (rxn09470_c)
   7 H2O + 7 NAD + NADPH + 7 O2 + 7 CoA + Hexadecenoyl-CoA <=> 7 NADH + NADP + 8 Acetyl-CoA + 7 H2O2 + 7 H+  (cytosol)

76. myristoyl-glycerol-3-phosphate O-acyltransferase (rxn10203_c), EC 2.3.1.15
   Glycerol-3-phosphate + Myristoyl-CoA <=> CoA + 1-tetradecanoyl-sn-glycerol 3-phosphate  (cytosol)

77. Palmitoyl-CoA desaturase (n-C16:0CoA -> n-C16:1CoA) (rxn09459_c)
   NADPH + O2 + 2 H+ + Palmitoyl-CoA <=> Hexadecenoyl-CoA + 2 H2O + NADP  (cytosol)

78. Peptidoglycan synthesis (peptidoglycan_rxn)
   Undecaprenyl-diphospho-N-acetylmuramoyl-(N-acetylglucosamine)-L-alanyl-gamma-D-glutamyl-L-lysyl-D-alanyl-D-alanine + Undecaprenyl-diphospho-N-acetylmuramoyl--N-acetylglucosamine-L-ala-D-glu-meso-2-6-diaminopimeloyl-D-ala-D-ala + 4 ATP + H2O => generic peptidoglycan (mass) + Bactoprenyl diphosphate + 0.5 D-Alanine + 4 ADP + 4 Phosphate  (cytosol)

79. alcohol dehydrogenase [NAD(P)+] (rxn36080_c), EC 1.1.1.71
   Fenchyl alcohol + NADP <=> NADPH + H+ + Geranial  (cytosol)

80. Aldehyde Dehydrogenase [Nad(P)+] (rxn36507_c), EC 1.2.1.5
   Geranial + H2O + NAD + 2 H+ <=> NADH + Decanoate  (cytosol)

81. Glycerol-3-Phosphate: Acyl-Coa Acyltransferase (16:0) (rxn10202_c), EC 2.3.1.15
   H+ + Glycerol-3-phosphate + Palmitoyl-CoA <=> CoA + 1-hexadecanoyl-sn-glycerol 3-phosphate  (cytosol)

82. palmitoyl-1-acylglycerol-3-phosphate O-acyltransferase (rxn10211_c), EC 2.3.1.51
   1-hexadecanoyl-sn-glycerol 3-phosphate + Palmitoyl-CoA <=> 1,2-dihexadecanoyl-sn-glycerol 3-phosphate + CoA  (cytosol)

83. CDP-diacylglycerol synthetase (n-C16:0) (rxn08309_c), EC 2.7.7.41
   CTP + 1,2-dihexadecanoyl-sn-glycerol 3-phosphate <=> CDP-1,2-dihexadecanoylglycerol + PPi + H+  (cytosol)

84. Phosphatidylglycerol synthase (n-C16:0) (rxn09111_c), EC 2.7.8.5
   Glycerol-3-phosphate + CDP-1,2-dihexadecanoylglycerol <=> Phosphatidylglycerophosphate dihexadecanoyl + CMP  (cytosol)

85. diacylglycerol kinase (n-C16:0) (rxn34879_c), EC 2.7.1.107
   1,2-Diacyl-sn-glycerol dihexadecanoyl + ATP <=> ADP + 1,2-dihexadecanoyl-sn-glycerol 3-phosphate  (cytosol)

86. RXN0-5473 (rxn26352_c)
   2 H2O + O2 + Urate => CO2 + H2O2 + (S)-(+)-allantoin  (cytosol)

87. 4-Aminobenzoate Hydroxylase (rxn18920_c), EC 1.14.13.27
   O2 + 2 H+ + ABEE + NADH-P-OR-NOP <=> H2O + CO2 + p-Aminophenol + NAD(P)+  (cytosol)

88. Sodium Pump (rxn18910_c), EC 3.6.3.9, 7.2.2.l
   H2O [extracellular] + ATP [cytosol] + 2 K+ [extracellular] + 3 Na+ [extracellular] <=> ADP [cytosol] + Phosphate [cytosol] + H+ [cytosol] + 2 K+ [cytosol] + 3 Na+ [cytosol]

89. Myristicoyl-CoA desaturase (n-C14:0CoA -> n-C14:1CoA) (rxn09460_c)
   NADPH + O2 + 2 H+ + Myristoyl-CoA <=> 2 H2O + NADP + Tetradecenoyl-CoA  (cytosol)

90. protoporphyrinogen oxidase (anaerobic) (rxn09180_c), EC 1.3.3.4
   3 Fumarate + ProtoporphyrinogenIX <=> 3 Succinate + Protoporphyrin  (cytosol)

91. palmitoyl-UDP-glucosyltransferase (monoglucosyl) (rxn10280_c)
   UDP-glucose + 1,2-Diacyl-sn-glycerol dihexadecanoyl <=> UDP + Monoglucosyl-1,2 dipalmitoylglycerol  (cytosol)

92. palmitoyl-UDP-glucosyltransferase (diglucosyl) (rxn10271_c)
   UDP-glucose + Monoglucosyl-1,2 dipalmitoylglycerol <=> UDP + Diglucosyl-1,2 dipalmitoylglycerol  (cytosol)

93. L-homocysteine hydrogen-sulfide-lyase (rxn14246_c), EC 4.4.1.2
   Homocysteine <=> H+ + H2S + 2-Aminobut-2-enoate  (cytosol)

94. DNA replication (dna_rxn)
   dATP + 0.5 dCTP + TTP + 0.5 dGTP + 4 ATP + H2O => DNA replication + 4 ADP + 4 Phosphate + PPi  (cytosol)

95. myristoyl-UDP-glucosyltransferase (monoglucosyl) (rxn10281_c)
   UDP-glucose + 1,2-Diacyl-sn-glycerol ditetradecanoyl <=> UDP + Monoglucosyl-1,2 dimyristoylglycerol  (cytosol)

96. myristoyl-UDP-glucosyltransferase (diglucosyl) (rxn10272_c)
   Monoglucosyl-1,2 dimyristoylglycerol + UDP-glucose <=> Diglucosyl-1,2 dimyristoylglycerol + UDP  (cytosol)

97. ATP:adenylylsulfate 3'-phosphotransferase (rxn03372_c), EC 2.7.1.25
   Adenylylselenate + ATP <=> 3'-Phosphoadenylylselenate + ADP + H+  (cytosol)
   Genes: rpt:Rpal_0824 or fpla:A4U99_03100 or sno:Snov_3279 or dex:HWD60_19045 or rpd:RPD_1153 or rop:ROP_09870 or cad:Curi_c25190 or brk:CWS35_01960 or ncb:C0V82_24725

98. AMP,sulfite:(acceptor) oxidoreductase (rxn13994_c), EC 1.8.99.2
   2 Cytochrome c3+ + AMP + Selenite <=> 2 Cytochrome c2+ + Adenylylselenate  (cytosol)
   Genes: doa:AXF15_05950 or csc:Csac_1641 or doa:AXF15_05945

99. Nitrite:(acceptor) oxidoreductase (rxn14173_c), EC 1.7.99.4
   H2O + Nitrite + 2 Cytochrome c3+ <=> Nitrate + 3 H+ + 2 Cytochrome c2+  (cytosol)
   Genes: doa:AXF15_07335 or sun:SUN_1500

100. Cytochrome C Oxidase (rxn33884_c), EC 1.7.2.1, 1.9.3.1
   O2 + 4 H+ + 4 Cytochrome c2+ <=> 2 H2O + 4 Cytochrome c3+  (cytosol)
   Genes: hhy:Halhy_4875